Vitamin B2 metabolism in Escherichia coli KTE179
Subsystem of AGORA2 Escherichia coli KTE179, a genome-scale metabolic model of Escherichia coli KTE179, version 2.01. It holds 16 reactions and 24 genes.

1. 3,4-Dihydroxy-2-butanone-4-phosphate synthase (DB4PS), EC 4.1.99.12
   D-ribulose 5-phosphate(2-) → 3,4-dihydroxy-2-butanone 4-phosphate + Formate + proton  (cytosol)
   Genes: 1169403.3.3347_6.peg
   MetaNetX MNXR26412

2. riboflavin synthase (RBFSa), EC 2.5.1.9
   4-(1-D-Ribitylamino)-5-aminouracil + 3,4-dihydroxy-2-butanone 4-phosphate → 6,7-Dimethyl-8-(1-D-ribityl)lumazine + 2 Water + hydrogenphosphate  (cytosol)
   Genes: 1169403.3.444_8.peg
   MetaNetX MNXR82301

3. riboflavin synthase (RBFSb), EC 2.5.1.9
   2 6,7-Dimethyl-8-(1-D-ribityl)lumazine → 4-(1-D-Ribitylamino)-5-aminouracil + Riboflavin  (cytosol)
   Genes: 1169403.3.1699_10.peg
   MetaNetX MNXR84099

4. CTP:riboflavin 5-phosphotransferase (RBF5PT)
   CTP + Riboflavin ⇌ CDP + FMN + proton  (cytosol)
   Genes: WP_001298324.1

5. Acid Phosphatase (FMN) (ACP1_FMN_), EC 3.1.3.2
   FMN + Water → hydrogenphosphate + Riboflavin  (cytosol)
   Genes: WP_000114251.1
   MetaNetX MNXR68280

6. Riboflavin Kinase (RBFK), EC 2.7.1.26
   ATP + Riboflavin → ADP + FMN + proton  (cytosol)
   Genes: 1169403.3.4887_19_17.peg
   KEGG R00549; MetaNetX MNXR103429

7. FMN Adenylyltransferase (FMNAT), EC 2.7.7.2
   ATP + FMN + proton → Flavin adenine dinucleotide oxidized + Diphosphate  (cytosol)
   Genes: 1169403.3.4887_19_17.peg
   Rhea 17240; KEGG R00161; MetaNetX MNXR95501

8. FMN reductase (FMNRx), EC 1.5.1.29
   FMN + proton + Nicotinamide adenine dinucleotide - reduced → Reduced FMN + Nicotinamide adenine dinucleotide  (cytosol)
   Genes: WP_001028100.1 or WKW_RS19115 or WP_001179442.1
   MetaNetX MNXR69003

9. diaminohydroxyphosphoribosylaminopryrimidine deaminase (25drapp) (DHPPDA2), EC 3.5.4.26
   2,5-Diamino-6-(ribosylamino)-4-(3H)-pyrimidinone 5-phosphate + Water + proton → 5-Amino-6-(5-phosphoribosylamino)uracil + Ammonium  (cytosol)
   Genes: 1169403.3.443_2_5.peg

10. 5-amino-6-(5-phosphoribosylamino)uracil reductase (APRAUR), EC 1.1.1.193
   5-Amino-6-(5-phosphoribosylamino)uracil + proton + Nicotinamide adenine dinucleotide phosphate - reduced → 5-Amino-6-(5-phosphoribitylamino)uracil + Nicotinamide adenine dinucleotide phosphate  (cytosol)
   Genes: 1169403.3.443_2_5.peg
   MetaNetX MNXR745

11. pyrimidine phosphatase (PMDPHT), EC 3.1.3.-
   5-Amino-6-(5-phosphoribitylamino)uracil + Water → 4-(1-D-Ribitylamino)-5-aminouracil + hydrogenphosphate  (cytosol)
   Genes: WP_001298457.1
   MetaNetX MNXR4352

12. Ferroxidase (FERO), EC 1.16.3.1
   4 Fe2+ + 4 proton + O2 → 4 Fe3+ + 2 Water  (cytosol)
   Genes: WKW_RS19945
   MetaNetX MNXR2250

13. GTP cyclohydrolase II (GTPCII), EC 3.5.4.25
   GTP + 3 Water → 2,5-Diamino-6-hydroxy-4-(5-phosphoribosylamino)-pyrimidine + Formate + 2 proton + Diphosphate  (cytosol)
   Genes: 1169403.3.1370.peg
   MetaNetX MNXR2835

14. diaminohydroxyphosphoribosylaminopyrimidine deaminase (DHPPDA), EC 3.5.4.26
   2,5-Diamino-6-hydroxy-4-(5-phosphoribosylamino)-pyrimidine + Water + proton → 5-Amino-6-(5-phosphoribosylamino)uracil + Ammonium  (cytosol)
   Genes: (WKW_RS21815 and WKW_RS21815) or (WKW_RS09050 or WP_001296347.1)
   MetaNetX MNXR82287

15. GTP diphosphokinase (GTPDPK), EC 2.7.6.5
   ATP + GTP → AMP + Guanosine 3-diphosphate 5-triphosphate + proton  (cytosol)
   Genes: WKW_RS09600 or WKW_RS04990 or WP_000226815.1
   MetaNetX MNXR69192

16. 5-Nucleotidase (dTMP) (NTD5_a), EC 3.1.3.35, 3.1.3.5, 3.1.3.89
   Water + NMN → hydrogenphosphate + N-Ribosylnicotinamide  (cytosol)
   Genes: (WKW_RS03495 or WKW_RS21490 or WKW_RS03500 or WKW_RS03485) or WKW_RS02830
   MetaNetX MNXR15016